Folate biosynthesis in Mycobacterium paraintracellulare
Subsystem of 1138383.25 (emmamglass/ProbioticsAndWomensHealth), a genome-scale metabolic model of Mycobacterium paraintracellulare. It holds 13 reactions and 15 genes.
The model file names no subsystems; reactions are grouped by the subsystem or pathway that their identifiers have in BiGG, VMH, KEGG or MetaCyc, so a group may be only a fragment of its pathway.
The model names genes by KEGG entries, such as mtuh:I917_06110. These are probably homologs, not this organism's own genes.

1. Molybdenum Cofactor Biosynthesis Protein 1 (rxn24829_c), EC 4.1.99.18
   H2O + GTP -> 8-amino-2,12,12-trihydroxy-4,4a,5a,6,9,10,11,11a,12,12a-decahydro-[1,3,2]dioxaphosphinino[4',5':5,6]pyrano[3,2-g]pteridine 2-oxide + PPi + H+  (cytosol)
   Genes: mtuh:I917_06110 or pgm:PGRAT_17940 or mchi:AN480_05510

2. Aminodeoxychorismate Synthase (rxn20499_c), EC 2.6.1.85
   L-Glutamine + Chorismate <-> L-Glutamate + ADC  (cytosol)
   Genes: mid:MIP_00020 or rha:RHA1_ro06665 or mir:OCQ_10100

3. 7,8-dihydrofolate synthetase (rxn19488_c), EC 6.3.2.12, 6.3.2.17
   ATP + L-Glutamate + Dihydropteroate -> ADP + Phosphate + H+ + Dihydrofolate  (cytosol)
   Genes: mit:OCO_17880

4. Aminodeoxychorismate Lyase (rxn19071_c), EC 4.1.3.38
   ADC -> ABEE + Pyruvate + H+  (cytosol)
   Genes: mchi:AN480_03285

5. (2-amino-4-hydroxy-7,8-dihydropteridin-6-yl)methyl-diphosphate:4-aminobenzoate 2-amino-4-hydroxydihydropteridine-6-methenyltransferase (rxn30380_c), EC 2.5.1.15
   ABEE + 2-Amino-4-hydroxy-6-hydroxymethyl-7-8-dihydropteridinediphosphate -> Dihydropteroate + PPi  (cytosol)
   Genes: mmm:W7S_06140 or mit:OCO_04580

6. 2-Amino-4-hydroxy-6-hydroxymethyl-7,8-dihydropteridine:4- (rxn30369_c), EC 2.5.1.15
   ABEE + 6-hydroxymethyl dihydropterin <-> H2O + Dihydropteroate  (cytosol)
   Genes: mmm:W7S_06140 or mit:OCO_04580

7. Gtp 8,9-Hydrolase (rxn00302_c), EC 3.5.4.16
   H2O + GTP -> Formamidopyrimidine nucleoside triphosphate + H+  (cytosol)
   Genes: fnf:BSQ88_09570 or mit:OCO_04570

8. Formamidopyrimidine Nucleoside Triphosphate Amidohydrolase (rxn03419_c), EC 3.5.4.16
   H2O + Formamidopyrimidine nucleoside triphosphate <-> 2,5-Diaminopyrimidine nucleoside triphosphate + Formate + H+  (cytosol)
   Genes: fnf:BSQ88_09570 or mit:OCO_04570

9. 2,5-Diaminopyrimidine Nucleoside Triphosphate Mutase (rxn03421_c), EC 3.5.4.16
   2,5-Diaminopyrimidine nucleoside triphosphate <-> 2,5-Diamino-6-(5'-triphosphoryl-3',4'-trihydroxy-2'-oxopentyl)- amino-4-oxopyrimidine  (cytosol)
   Genes: fnf:BSQ88_09570 or mit:OCO_04570

10. 2-Amino-4-Hydroxy-6-(Erythro-1,2,3-Trihydroxypropyl) Dihydropteridine Triphosphate Hydrolase (rxn03174_c), EC 3.5.4.16
   2,5-Diamino-6-(5'-triphosphoryl-3',4'-trihydroxy-2'-oxopentyl)- amino-4-oxopyrimidine -> 7,8-Dihydroneopterin 3'-triphosphate + H2O  (cytosol)
   Genes: fnf:BSQ88_09570 or mit:OCO_04570

11. 2-Amino-4-Hydroxy-6-(Erythro-1,2,3-Trihydroxypropyl) Dihydropteridine Triphosphate Phosphohydrolase (Alkaline Optimum) (rxn03167_c), EC 3.1.3.1
   3 H2O + 7,8-Dihydroneopterin 3'-triphosphate -> 3 Phosphate + 2 H+ + Dihydroneopterin  (cytosol)
   Genes: bac:BamMC406_4384

12. Dihydroneopterin Aldolase (rxn30368_c), EC 4.1.2.25
   Dihydroneopterin <-> Glycolaldehyde + 6-hydroxymethyl dihydropterin  (cytosol)
   Genes: mit:OCO_04590

13. 2-amino-4-hydroxy-6-hydroxymethyldihydropteridine diphosphokinase (rxn30396_c), EC 2.7.6.3
   ATP + 6-hydroxymethyl dihydropterin <-> 2-Amino-4-hydroxy-6-hydroxymethyl-7-8-dihydropteridinediphosphate + AMP + 2 H+  (cytosol)
   Genes: mmm:W7S_02245